One subsystem of BU (cumbof/muODE), a genome-scale metabolic model of an organism or community that the file does not name: 3 reactions and 6 genes.

- H+ + Malonyl-CoA → CO2 + Acetyl-CoA in the cytosol. malonyl-CoA carboxy-lyase (acetyl-CoA-forming) (EC 4.1.1.9), encoded by CP102263_1_1117 or CP102263_1_758.
- Methylmalonyl-CoA → CO2 + Propionyl-CoA in the cytosol. Methylmalonyl-CoA carboxy-lyase (EC 4.1.1.9), encoded by ((CP102263_1_1968 or CP102263_1_2145) and (CP102263_1_2148 or CP102263_1_2678)) or CP102263_1_1117 or CP102263_1_758.
- H+ + L-methylmalonyl-CoA → CO2 + Propionyl-CoA in the cytosol. methylmalonyl-CoA carboxy-lyase (EC 4.1.1.9), encoded by ((CP102263_1_1968 or CP102263_1_2145) and (CP102263_1_2148 or CP102263_1_2678)) or CP102263_1_1117 or CP102263_1_758.

Genes: CP102263_1_1117, CP102263_1_758, CP102263_1_1968, CP102263_1_2145, CP102263_1_2148, CP102263_1_2678

Subsystem: curacin A biosynthesis